AGORA2 Escherichia coli KTE48: Nucleotide sugar metabolism
Organism: Escherichia coli KTE48
6 reactions and 13 genes.

1. GTP:alpha-D-glucose-1-phosphate guanylyltransferase (AGPGT)
   D-Glucose 1-phosphate + GTP + H+ → GDP-glucose + Diphosphate  (cytosol)
   Genes: A1S5_RS14470 or WP_000011589.1

2. CDP-3,6-dideoxy-D-glucose 2-epimerase (DDOGE)
   CDP-3,6-dideoxy-D-glucose ⇌ CDP-3,6-dideoxy-D-mannose  (cytosol)
   Genes: A1S5_RS08595 or WP_000866673.1 or A1S5_RS22335 or WP_000723247.1

3. ADP:glucose-1-phosphate adenylyltransferase (G1PAT)
   ADP + D-Glucose 1-phosphate + H+ ⇌ ADP alpha-D-glucoside(2-) + phosphate  (cytosol)
   Genes: WP_001090348.1

4. Glucose-1-Phosphate Thymidylyltransferase (G1PTT), EC 2.7.7.24
   dTTP + D-Glucose 1-phosphate + H+ → dTDP-glucose(2-) + Diphosphate  (cytosol)
   Genes: A1S5_RS22320 or A1S5_RS0123650

5. DTDPglucose 4, 6-Dehydratase (TDPGDH), EC 4.2.1.46
   dTDP-glucose(2-) → dTDP-4-dehydro-6-deoxy-alpha-D-glucose(2-) + H2O  (cytosol)
   Genes: WP_001226604.1 or A1S5_RS22325

6. ATP:D-ribose-5-phosphate 1-phosphotransferase (R5PPT)
   ATP + alpha-D-Ribose 5-phosphate ⇌ ADP + H+ + D-Ribose 1,5-bisphosphate  (cytosol)
   Genes: WP_000068079.1 or A1S5_RS12800

Genes: A1S5_RS14470, WP_000011589.1, A1S5_RS08595, WP_000866673.1, A1S5_RS22335, WP_000723247.1, WP_001090348.1, A1S5_RS22320, A1S5_RS0123650, WP_000068079.1, A1S5_RS12800, WP_001226604.1, A1S5_RS22325